One subsystem of Path2Models BMID000000140227, a genome-scale metabolic model of Burkholderia mallei (strain NCTC 10247): 1 reaction and 4 genes.
The model assigns no subsystems; reactions are grouped by the KEGG pathway of their KEGG reaction, so a group may be only a fragment of its pathway. Arrows are two-way because the pipeline did not curate directions.

reaction | equation | compartment | EC | gene rule | PMID
Linoleoyl-CoA,hydrogen-donor:oxygen oxidoreductase | 2 H2O + gamma-linolenate + an oxidized electron acceptor ⇌ AH2 + linoleate + dioxygen | intracellular | 1.14.19.-, 1.14.19.3 | MetaCyc_GH97_1719_MONOMER or MetaCyc_GH97_2098_MONOMER or MetaCyc_GH97_2716_MONOMER or MetaCyc_GH97_2888_MONOMER | -

Subsystem: Linoleic acid metabolism